Reactions with no subsystem in Lentilactobacillus parakefiri DSM 10551 (part 1 of 3)
Subsystem of Lactobacillus parakefiri DSM 10551 (Tjmoutinho/Lactobacillus), a genome-scale metabolic model of Lentilactobacillus parakefiri DSM 10551. It holds 282 reactions and 414 genes.

1. N-Acyl-L-aspartate amidohydrolase (rxn00390_c), EC 3.5.1.15
   H2O + N-Acyl-L-aspartate <=> L-Aspartate + Carboxylic acid  (cytosol)
   Genes: 1423787_._3_._peg_._3320 or 1423787_._3_._peg_._3917

2. aminopeptidase (rxn12637_c), EC 3.4.13.18
   H2O + gly-asp-L <=> Glycine + L-Aspartate  (cytosol)
   Genes: 1423787_._3_._peg_._1108 or 1423787_._3_._peg_._1384

3. Gly-Phe aminopeptidase (rxn12846_c), EC 3.4.11.2
   H2O + Gly-Phe <=> Glycine + L-Phenylalanine  (cytosol)
   Genes: 1423787_._3_._peg_._1108 or 1423787_._3_._peg_._1384

4. aminopeptidase (rxn12641_c), EC 3.4.13.18
   H2O + L-alanylglycine <=> Glycine + L-Alanine  (cytosol)
   Genes: 1423787_._3_._peg_._1108 or 1423787_._3_._peg_._1384

5. Gly-Try aminopeptidase (rxn12847_c), EC 3.4.11.2
   H2O + Gly-Tyr <=> Glycine + L-Tyrosine  (cytosol)
   Genes: 1423787_._3_._peg_._1108 or 1423787_._3_._peg_._1384

6. aminopeptidase (rxn12646_c), EC 3.4.13.18
   H2O + Gly-Gln <=> Glycine + L-Glutamine  (cytosol)
   Genes: 1423787_._3_._peg_._1108 or 1423787_._3_._peg_._1384

7. Gly-Cys aminopeptidase (rxn12844_c), EC 3.4.11.2
   H2O + Gly-Cys <=> Glycine + L-Cysteine  (cytosol)
   Genes: 1423787_._3_._peg_._1108 or 1423787_._3_._peg_._1384

8. methionyl aminopeptidase (rxn12634_c)
   H2O + gly-glu-L <=> L-Glutamate + Glycine  (cytosol)
   Genes: 1423787_._3_._peg_._1108 or 1423787_._3_._peg_._1384

9. 10-Formyltetrahydrofolate:L-glutamate ligase (ADP-forming) (rxn01210_c), EC 6.3.2.12, 6.3.2.17
   ATP + L-Glutamate + 10-Formyltetrahydrofolate => ADP + Phosphate + H+ + 10-Formyl-THF-L-glutamate  (cytosol)
   Genes: (1423787_._3_._peg_._1968 or 1423787_._3_._peg_._2721 or 1423787_._3_._peg_._4783 or 1423787_._3_._peg_._94) and (1423787_._3_._peg_._1968 or 1423787_._3_._peg_._2721 or 1423787_._3_._peg_._4783 or 1423787_._3_._peg_._94)

10. methionyl aminopeptidase (rxn12640_c)
   H2O + ala-L-glu-L <=> L-Glutamate + L-Alanine  (cytosol)
   Genes: 1423787_._3_._peg_._1108 or 1423787_._3_._peg_._1384

11. 4-Hydroxy-L-glutamate:2-oxoglutarate aminotransferase (rxn02339_c), EC 2.6.1.23
   2-Oxoglutarate + 4-Hydroxy-L-glutamate <=> L-Glutamate + 4-Hydroxy-2-oxoglutarate  (cytosol)
   Genes: 1423787_._3_._peg_._1066 or 1423787_._3_._peg_._2241 or 1423787_._3_._peg_._2671 or 1423787_._3_._peg_._2744 or 1423787_._3_._peg_._2893 or 1423787_._3_._peg_._648 or 1423787_._3_._peg_._749

12. ATP:L-glutamate 1-phosphotransferase (rxn00181_c), EC 2.7.2.13
   ATP + L-Glutamate + H+ <=> ADP + L-Glutamyl 1-phosphate  (cytosol)
   Genes: 1423787_._3_._peg_._3799 or 1423787_._3_._peg_._683

13. GramPositiveBiomass auto biomass (bio1)
   41.2914 ATP + 0.00793966 NAD + 0.00793966 NADP + 0.00793966 CoA + 0.00793966 FAD + 0.00793966 Pyridoxal phosphate + 0.00793966 S-Adenosyl-L-methionine + 0.261005 L-Glutamate + 0.00793966 Heme + 0.00793966 Mn2+ + 0.409331 Glycine + 0.00793966 Zn2+ + 0.267561 L-Alanine + 0.0424026 GTP + 0.323695 L-Lysine + 0.148326 L-Aspartate + 0.00793966 GSH + 0.00793966 Sulfate + 0.193398 L-Arginine + 0.0261242 CTP + 0.261005 L-Glutamine + 0.216753 L-Serine + 0.00793966 TPP + 0.00793966 Cu2+ + 0.113498 L-Methionine + 0.0282247 UTP + 0.00793966 Ca2+ + 0.0544956 L-Tryptophan + 0.176189 L-Phenylalanine + 41.257 H+ + 0.11104 L-Tyrosine + 0.056954 L-Cysteine + 0.00793966 Tetrahydrofolate + 0.00793966 Cl- + 0.34746 L-Leucine + 0.0154292 dATP + 0.00793966 Putrescine + 0.0819482 L-Histidine + 0.161028 L-Proline + 0.148326 L-Asparagine + 0.00793966 Co2+ + 0.307716 L-Valine + 0.186842 L-Threonine + 0.00793966 Calomide + 0.00793966 10-Formyltetrahydrofolate + 0.00793966 K+ + 0.00793966 Riboflavin + 0.0114463 dGTP + 0.00793966 Mg + 0.00793966 Spermidine + 0.270429 L-Isoleucine + 0.00793966 5-Methyltetrahydrofolate + 0.0114463 dCTP + 0.0154292 TTP + 0.00793966 Siroheme + 0.00180606 Bactoprenyl diphosphate + 0.00793966 Fe2+ + 0.00793966 fe3 + 0.00180606 tcam + 0.00793966 ACP + 0.00793966 2-Demethylmenaquinone 8 + 0.00793966 Menaquinone 8 + 0.00858713 phosphatidylethanolamine dioctadecanoyl + 0.00858713 Phosphatidylglycerol dioctadecanoyl + 0.00793966 Ubiquinone-8 + 0.00180606 Peptidoglycan polymer (n subunits) + 0.00180606 glycerol teichoic acid (n=45), linked, unsubstituted + 0.00180606 glycerol teichoic acid (n=45), linked, D-ala substituted + 0.00180606 glycerol teichoic acid (n=45), linked, glucose substituted + 0.00858713 Diisoheptadecanoylphosphatidylethanolamine + 0.00858713 Dianteisoheptadecanoylphosphatidylethanolamine + 0.00858713 Diisoheptadecanoylphosphatidylglycerol + 0.00858713 Dianteisoheptadecanoylphosphatidylglycerol + 0.00180606 Stearoyllipoteichoic acid (n=24), linked, unsubstituted + 0.00180606 Isoheptadecanoyllipoteichoic acid (n=24), linked, unsubstituted + 0.00180606 Anteisoheptadecanoyllipoteichoic acid (n=24), linked, unsubstituted + 0.00180606 Stearoyllipoteichoic acid (n=24), linked, glucose substituted + 0.00180606 Isoheptadecanoyllipoteichoic acid (n=24), linked, glucose substituted + 0.00180606 Anteisoheptadecanoyllipoteichoic acid (n=24), linked, glucose substituted + 0.00180606 Stearoyllipoteichoic acid (n=24), linked, N-acetyl-D-glucosamine + 0.00180606 Isoheptadecanoyllipoteichoic acid (n=24), linked, N-acetyl-D-glucosamine + 0.00180606 Anteisoheptadecanoyllipoteichoic acid (n=24), linked, N-acetyl-D-glucosamine + 0.00180606 Stearoyllipoteichoic acid (n=24), linked, D-alanine substituted + 0.00180606 Isoheptadecanoyllipoteichoic acid (n=24), linked, D-alanine substituted + 0.00180606 Anteisoheptadecanoyllipoteichoic acid (n=24), linked, D-alanine substituted + 0.00858713 Stearoylcardiolipin (B. subtilis) + 0.00858713 Isoheptadecanoylcardiolipin (B. subtilis) + 0.00858713 Anteisoheptadecanoylcardiolipin (B. subtilis) + Protein biosynthesis + DNA replication + RNA transcription => 45.354 H2O + 41.257 ADP + 41.2491 Phosphate + 0.184897 PPi + 0.00793966 Dimethylbenzimidazole + 0.00793966 Cobinamide + Biomass + 0.00793966 apo-ACP + 0.00722423 Peptidoglycan polymer (n-1 subunits)  (cytosol)

14. Teichoic acid (glucose substituted) export (rxn10195_c), EC 3.6.3.40
   Prenol-45n teichoic acid-glucose substituted + Peptidoglycan polymer (n-1 subunits) <=> H+ + Undecaprenylphosphate + glycerol teichoic acid (n=45), linked, glucose substituted  (cytosol)
   Genes: (1423787_._3_._peg_._1756 or 1423787_._3_._peg_._4331) and (1423787_._3_._peg_._3333 or 1423787_._3_._peg_._3903)

15. Teichoic acid (unsubstituted) export (rxn10194_c), EC 3.6.3.40
   Prenol-45n teichoic acid + Peptidoglycan polymer (n-1 subunits) <=> H+ + Undecaprenylphosphate + glycerol teichoic acid (n=45), linked, unsubstituted  (cytosol)
   Genes: (1423787_._3_._peg_._1756 or 1423787_._3_._peg_._4331) and (1423787_._3_._peg_._3333 or 1423787_._3_._peg_._3903)

16. Teichoic acid (D-alanine substituted) export (rxn10196_c), EC 3.6.3.40
   Prenol-45n teichoic acid-alanine substituted + Peptidoglycan polymer (n-1 subunits) <=> H+ + Undecaprenylphosphate + glycerol teichoic acid (n=45), linked, D-ala substituted  (cytosol)
   Genes: (1423787_._3_._peg_._1756 or 1423787_._3_._peg_._4331) and (1423787_._3_._peg_._3333 or 1423787_._3_._peg_._3903)

17. Peptidoglycan subunit synthesis (rxn10199_c)
   Undecaprenyl-diphospho-N-acetylmuramoyl--N-acetylglucosamine-L-ala-D-glu-meso-2-6-diaminopimeloyl-D-ala-D-ala + Peptidoglycan polymer (n-1 subunits) <=> Bactoprenyl diphosphate + Peptidoglycan polymer (n subunits)  (cytosol)
   Genes: 1423787_._3_._peg_._114 or 1423787_._3_._peg_._241 or 1423787_._3_._peg_._2741 or 1423787_._3_._peg_._3577

18. methionyl aminopeptidase (rxn12644_c)
   H2O + ala-L-Thr-L <=> L-Alanine + L-Threonine  (cytosol)
   Genes: 1423787_._3_._peg_._1108 or 1423787_._3_._peg_._1384

19. aminopeptidase (rxn12639_c), EC 3.4.13.18
   H2O + Ala-Gln <=> L-Alanine + L-Glutamine  (cytosol)
   Genes: 1423787_._3_._peg_._1108 or 1423787_._3_._peg_._1384

20. aminopeptidase (rxn12633_c), EC 3.4.13.18
   H2O + ala-L-asp-L <=> L-Alanine + L-Aspartate  (cytosol)
   Genes: 1423787_._3_._peg_._1108 or 1423787_._3_._peg_._1384

21. aminopeptidase (rxn12642_c), EC 3.4.13.18
   H2O + Ala-His <=> L-Alanine + L-Histidine  (cytosol)
   Genes: 1423787_._3_._peg_._1108 or 1423787_._3_._peg_._1384

22. methionyl aminopeptidase (rxn12636_c)
   H2O + H+ + met-L-ala-L <=> L-Alanine + L-Methionine  (cytosol)
   Genes: 1423787_._3_._peg_._1108 or 1423787_._3_._peg_._1384

23. aminopeptidase (rxn12635_c), EC 3.4.13.18
   H2O + Gly-Met <=> Glycine + L-Methionine  (cytosol)
   Genes: 1423787_._3_._peg_._1108 or 1423787_._3_._peg_._1384

24. Gly-Leu aminopeptidase (rxn12845_c), EC 3.4.11.2
   H2O + Gly-Leu <=> Glycine + L-Leucine  (cytosol)
   Genes: 1423787_._3_._peg_._1108 or 1423787_._3_._peg_._1384

25. Glycodeoxycholate amidohydrolase (rxn03094_c), EC 3.5.1.24
   H2O + Glycodeoxycholate <=> Glycine + Deoxycholate  (cytosol)
   Genes: 1423787_._3_._peg_._1224 or 1423787_._3_._peg_._1751 or 1423787_._3_._peg_._4336 or 1423787_._3_._peg_._4537

26. methionyl aminopeptidase (rxn12645_c)
   H2O + gly-asn-L <=> Glycine + L-Asparagine  (cytosol)
   Genes: 1423787_._3_._peg_._1108 or 1423787_._3_._peg_._1384

27. Taurodeoxycholate amidohydrolase (rxn03095_c), EC 3.5.1.24
   H2O + Taurodeoxycholate <=> Taurine + Deoxycholate  (cytosol)
   Genes: 1423787_._3_._peg_._1224 or 1423787_._3_._peg_._1751 or 1423787_._3_._peg_._4336 or 1423787_._3_._peg_._4537

28. L-Histidinol:NAD+ oxidoreductase (rxn00859_c), EC 1.1.1.23
   H2O + 2 NAD + L-Histidinol <=> 2 NADH + 3 H+ + L-Histidine  (cytosol)
   Genes: 1423787_._3_._peg_._662

29. thiazole phosphate synthesis (rxn09310_c)
   ATP + L-Tyrosine + L-Cysteine + 1-deoxy-D-xylulose5-phosphate => H2O + CO2 + PPi + AMP + L-Alanine + 2 H+ + 4-Methyl-5--2-phosphoethyl-thiazole + 4-Hydroxy-benzylalcohol  (cytosol)
   Genes: 1423787_._3_._peg_._4117 or 1423787_._3_._peg_._4993

30. O-Succinyl-L-homoserine succinate-lyase (adding cysteine) (rxn01816_c), EC 2.5.1.48
   Succinate + H+ + Cystathionine <=> L-Cysteine + O-Succinyl-L-homoserine  (cytosol)
   Genes: 1423787_._3_._peg_._669 or 1423787_._3_._peg_._670

31. O-Acylcarnitine acylhydrolase (rxn06062_c), EC 3.1.1.28
   H2O + O-Acylcarnitine <=> Carboxylic acid + H+ + Carnitine  (cytosol)
   Genes: 1423787_._3_._peg_._1078 or 1423787_._3_._peg_._1353

32. rxn07056 (rxn07056_c), EC 3.5.1.1, 3.5.1.12, 3.5.1.19
   H2O + Amide <=> NH3 + Carboxylic acid  (cytosol)
   Genes: 1423787_._3_._peg_._1279 or 1423787_._3_._peg_._3292 or 1423787_._3_._peg_._3984

33. isohexadecanoyl-lipoteichoic acid synthesis (n=24), linked, unsubstituted (rxn10297_c), EC 2.7.8.12
   24 CDPglycerol + Diglucosyl-1,2 diisohexadecanoylglycerol <=> 24 CMP + 24 H+ + Isohexadecanoyllipoteichoic acid (n=24), linked, unsubstituted  (cytosol)
   Genes: 1423787_._3_._peg_._1757 or 1423787_._3_._peg_._4330

34. isohexadecanoyl-lipoteichoic acid synthesis (n=24), unlinked, D-alanine substituted (rxn10324_c)
   24 ATP + 24 D-Alanine + Isohexadecanoyllipoteichoic acid (n=24), linked, unsubstituted => 24 PPi + 24 AMP + 48 H+ + Isohexadecanoyllipoteichoic acid (n=24), linked, D-alanine substituted  (cytosol)
   Genes: 1423787_._3_._peg_._969

35. (S,S)-Butane-2,3-diol:NAD+ oxidoreductase (rxn02632_c)
   NAD + (S,S)-2,3-Butanediol <=> NADH + H+ + (S)-Acetoin  (cytosol)
   Genes: 1423787_._3_._peg_._318 or 1423787_._3_._peg_._3867

36. [Acyl-carrier-protein] acetyltransferase (rxn05457_c)
   CoA + Myristoyl-ACP <=> Myristoyl-CoA + ACP  (cytosol)
   Genes: 1423787_._3_._peg_._3086

37. stearyl-ACP:[acyl-carrier-protein] transferase (rxn05459_c), EC 2.3.1.3
   CoA + H+ + Octodecanoyl-ACP <=> strcoa + ACP  (cytosol)
   Genes: 1423787_._3_._peg_._3086

38. 13-methyl-tetra-decanoyl-ACP:[acyl-carrier-protein] transferase (rxn05453_c), EC 2.3.1.0
   CoA + 2 H+ + 13-methyl-tetra-decanoyl-ACP <=> fa3coa + ACP  (cytosol)
   Genes: 1423787_._3_._peg_._3086

39. 2-methylbutanoyl-CoA:[acyl-carrier-protein] transferase (rxn05358_c), EC 2.3.1.0
   2-Methylbutyryl-CoA + ACP <=> CoA + H+ + 2-methylbutyryl-ACP  (cytosol)
   Genes: 1423787_._3_._peg_._3086

40. 4-methyl-3-oxo-hexanoyl-ACP:malonyl-[acyl-carrier-protein] C-acyltransferase (decarboxylating) (rxn05359_c), EC 2.3.1.0
   Malonyl-acyl-carrierprotein- + 2-methylbutyryl-ACP => CO2 + ACP + 4-methyl-3-oxo-hexanoyl-ACP  (cytosol)
   Genes: (1423787_._3_._peg_._2847 or 1423787_._3_._peg_._3084) and (1423787_._3_._peg_._2851 or 1423787_._3_._peg_._3088)

41. 2-methylpropionyl-CoA:[acyl-carrier-protein] transferase (rxn05408_c), EC 2.3.1.0
   Isobutyryl-CoA + ACP <=> CoA + H+ + isobutyryl-ACP  (cytosol)
   Genes: 1423787_._3_._peg_._3086

42. 2-methylpropionyl-ACP:malonyl-[acyl-carrier-protein] C-acyltransferase (decarboxylating) (rxn05409_c), EC 2.3.1.0
   Malonyl-acyl-carrierprotein- + isobutyryl-ACP => CO2 + ACP + 4-methyl-3-oxo-pentanoyl-ACP  (cytosol)
   Genes: (1423787_._3_._peg_._2847 or 1423787_._3_._peg_._3084) and (1423787_._3_._peg_._2851 or 1423787_._3_._peg_._3088)

43. 14-methyl-hexa-decanoyl-ACP:[acyl-carrier-protein] transferase (rxn05452_c), EC 2.3.1.0
   CoA + 2 H+ + 14-methyl-hexa-decanoyl-ACP <=> fa12coa + ACP  (cytosol)
   Genes: 1423787_._3_._peg_._3086

44. anteisoheptadecanoyl-glycerol-3-phosphate O-acyltransferase (rxn10206_c), EC 2.3.1.15
   Glycerol-3-phosphate + fa12coa => CoA + 1-anteisoheptadecanoyl-sn-glycerol 3-phosphate  (cytosol)

45. anteisoheptadecanoyl-1-acylglycerol-3-phosphate O-acyltransferase (rxn10215_c), EC 2.3.1.51
   fa12coa + 1-anteisoheptadecanoyl-sn-glycerol 3-phosphate => CoA + H+ + 1,2-dianteisoheptadecanoyl-sn-glycerol 3-phosphate  (cytosol)

46. anteisoheptadecanoyl-Diacylglycerol kinase (rxn10254_c), EC 2.7.1.107
   ATP + 1,2-Dianteisoheptadecanoyl-sn-glycerol <=> ADP + 1,2-dianteisoheptadecanoyl-sn-glycerol 3-phosphate  (cytosol)
   Genes: 1423787_._3_._peg_._1764 or 1423787_._3_._peg_._4323

47. anteisoheptadecanoyl-phosphatidate cytidylyltransferase (rxn10221_c), EC 2.7.7.41
   CTP + 1,2-dianteisoheptadecanoyl-sn-glycerol 3-phosphate <=> PPi + H+ + CDP-1,2-dianteisoheptadecanoylglycerol  (cytosol)
   Genes: 1423787_._3_._peg_._1725 or 1423787_._3_._peg_._4361

48. anteisoheptadecanoyl-CDPdiacylglycerol:sn-glycerol-3-phosphate 3-phosphatidyltransferase (rxn10260_c), EC 2.7.8.5
   Glycerol-3-phosphate + CDP-1,2-dianteisoheptadecanoylglycerol <=> CMP + Dianteisoheptadecanoylphosphatidylglycerophosphate  (cytosol)
   Genes: 1423787_._3_._peg_._1657 or 1423787_._3_._peg_._1980

49. anteisoheptadecanoyl-Phosphatidylglycerophosphate phosphohydrolase (rxn10266_c), EC 3.1.3.27
   H2O + Dianteisoheptadecanoylphosphatidylglycerophosphate => Phosphate + H+ + Dianteisoheptadecanoylphosphatidylglycerol  (cytosol)

50. anteisoheptadecanoyl-cardiolipin synthase (rxn10338_c)
   2 Dianteisoheptadecanoylphosphatidylglycerol => Glycerol + Anteisoheptadecanoylcardiolipin (B. subtilis)  (cytosol)

51. Glycerophosphodiester phosphodiesterase (Glycerophosphoglycerol) (rxn08669_c), EC 3.1.4.46
   H2O + Glycerophosphoglycerol <=> H+ + Glycerol-3-phosphate + Glycerol  (cytosol)
   Genes: 1423787_._3_._peg_._1005 or 1423787_._3_._peg_._1917 or 1423787_._3_._peg_._2285 or 1423787_._3_._peg_._2413 or 1423787_._3_._peg_._28 or 1423787_._3_._peg_._4559 or 1423787_._3_._peg_._4653 or 1423787_._3_._peg_._995

52. isopentadecanoyl-CDPdiacylglycerol:sn-glycerol-3-phosphate 3-phosphatidyltransferase (rxn10262_c), EC 2.7.8.5
   Glycerol-3-phosphate + CDP-1,2-diisopentadecanoylglycerol <=> CMP + Diisopentadecanoylphosphatidylglycerophosphate  (cytosol)
   Genes: 1423787_._3_._peg_._1657 or 1423787_._3_._peg_._1980

53. anteisopentadecanoyl-CDPdiacylglycerol:sn-glycerol-3-phosphate 3-phosphatidyltransferase (rxn10263_c), EC 2.7.8.5
   Glycerol-3-phosphate + CDP-1,2-dianteisopentadecanoylglycerol <=> CMP + Dianteisopentadecanoylphosphatidylglycerophosphate  (cytosol)
   Genes: 1423787_._3_._peg_._1657 or 1423787_._3_._peg_._1980

54. Phosphatidylglycerol synthase (n-C16:0) (rxn09111_c), EC 2.7.8.5
   Glycerol-3-phosphate + CDP-1,2-dihexadecanoylglycerol <=> CMP + Phosphatidylglycerophosphate dihexadecanoyl  (cytosol)
   Genes: 1423787_._3_._peg_._1657 or 1423787_._3_._peg_._1980

55. Phosphatidylglycerol synthase (n-C18:1) (rxn09114_c), EC 2.7.8.5
   Glycerol-3-phosphate + CDP-1,2-dioctadec-11-enoylglycerol <=> CMP + Phosphatidylglycerophosphate dioctadec-11-enoyl  (cytosol)
   Genes: 1423787_._3_._peg_._1657 or 1423787_._3_._peg_._1980

56. isohexadecanoyl-CDPdiacylglycerol:sn-glycerol-3-phosphate 3-phosphatidyltransferase (rxn10264_c), EC 2.7.8.5
   Glycerol-3-phosphate + CDP-1,2-diisohexadecanoylglycerol <=> CMP + Diisohexadecanoylphosphatidylglycerophosphate  (cytosol)
   Genes: 1423787_._3_._peg_._1657 or 1423787_._3_._peg_._1980

57. Phosphatidylglycerol synthase (n-C18:0) (rxn09113_c), EC 2.7.8.5
   Glycerol-3-phosphate + CDP-1,2-dioctadecanoylglycerol <=> CMP + Phosphatidylglycerophosphate dioctadecanoyl  (cytosol)
   Genes: 1423787_._3_._peg_._1657 or 1423787_._3_._peg_._1980

58. Phosphatidylglycerol synthase (n-C14:1) (rxn09110_c), EC 2.7.8.5
   Glycerol-3-phosphate + CDP-1,2-ditetradec-7-enoylglycerol <=> CMP + Phosphatidylglycerophosphate ditetradec-7-enoyl  (cytosol)
   Genes: 1423787_._3_._peg_._1657 or 1423787_._3_._peg_._1980

59. Phosphatidylglycerol synthase (n-C14:0) (rxn09109_c), EC 2.7.8.5
   Glycerol-3-phosphate + CDP-1,2-ditetradecanoylglycerol <=> CMP + Phosphatidylglycerophosphate ditetradecanoyl  (cytosol)
   Genes: 1423787_._3_._peg_._1657 or 1423787_._3_._peg_._1980

60. isoheptadecanoyl-CDPdiacylglycerol:sn-glycerol-3-phosphate 3-phosphatidyltransferase (rxn10259_c), EC 2.7.8.5
   Glycerol-3-phosphate + CDP-1,2-diisoheptadecanoylglycerol <=> CMP + Diisoheptadecanoylphosphatidylglycerophosphate  (cytosol)
   Genes: 1423787_._3_._peg_._1657 or 1423787_._3_._peg_._1980

61. isoheptadecanoyl-Phosphatidylglycerophosphate phosphohydrolase (rxn10265_c), EC 3.1.3.27
   H2O + Diisoheptadecanoylphosphatidylglycerophosphate => Phosphate + H+ + Diisoheptadecanoylphosphatidylglycerol  (cytosol)

62. isoheptadecanoyl-cardiolipin synthase (rxn10337_c)
   2 Diisoheptadecanoylphosphatidylglycerol => Glycerol + Isoheptadecanoylcardiolipin (B. subtilis)  (cytosol)

63. isotetradecanoyl-CDPdiacylglycerol:sn-glycerol-3-phosphate 3-phosphatidyltransferase (rxn10261_c), EC 2.7.8.5
   Glycerol-3-phosphate + CDP-1,2-diisotetradecanoylglycerol <=> CMP + Diisotetradecanoylphosphatidylglycerophosphate  (cytosol)
   Genes: 1423787_._3_._peg_._1657 or 1423787_._3_._peg_._1980

64. Phosphatidylglycerol synthase (n-C12:0) (rxn09108_c), EC 2.7.8.5
   Glycerol-3-phosphate + CDP-1,2-didodecanoylglycerol <=> CMP + Phosphatidylglycerophosphate didodecanoyl  (cytosol)
   Genes: 1423787_._3_._peg_._1657 or 1423787_._3_._peg_._1980

65. Phosphatidylglycerol synthase (n-C16:1) (rxn09112_c), EC 2.7.8.5
   Glycerol-3-phosphate + CDP-1,2-dihexadec-9-enoylglycerol <=> CMP + Phosphatidylglycerophosphate dihexadec-9-enoyl  (cytosol)
   Genes: 1423787_._3_._peg_._1657 or 1423787_._3_._peg_._1980

66. isoheptadecanoyl-glycerol-3-phosphate O-acyltransferase (rxn10205_c), EC 2.3.1.15
   Glycerol-3-phosphate + fa11coa => CoA + 1-isoheptadecanoyl-sn-glycerol 3-phosphate  (cytosol)

67. isoheptadecanoyl-1-acylglycerol-3-phosphate O-acyltransferase (rxn10214_c), EC 2.3.1.51
   fa11coa + 1-isoheptadecanoyl-sn-glycerol 3-phosphate => CoA + H+ + 1,2-diisoheptadecanoyl-sn-glycerol 3-phosphate  (cytosol)

68. isoheptadecanoyl-Diacylglycerol kinase (rxn10253_c), EC 2.7.1.107
   ATP + 1,2-Diisoheptadecanoyl-sn-glycerol <=> ADP + 1,2-diisoheptadecanoyl-sn-glycerol 3-phosphate  (cytosol)
   Genes: 1423787_._3_._peg_._1764 or 1423787_._3_._peg_._4323

69. isoheptadecanoyl-phosphatidate cytidylyltransferase (rxn10220_c), EC 2.7.7.41
   CTP + 1,2-diisoheptadecanoyl-sn-glycerol 3-phosphate <=> PPi + H+ + CDP-1,2-diisoheptadecanoylglycerol  (cytosol)
   Genes: 1423787_._3_._peg_._1725 or 1423787_._3_._peg_._4361

70. isoheptadecanoyl-CDPdiacylglycerol-serine O-phosphatidyltransferase (rxn10226_c), EC 2.7.8.8
   L-Serine + CDP-1,2-diisoheptadecanoylglycerol => CMP + 2 H+ + Diisoheptadecanoylphosphatidylserine  (cytosol)

71. isoheptadecanoyl-phosphatidylserine decarboxylase (rxn10232_c), EC 4.1.1.65
   2 H+ + Diisoheptadecanoylphosphatidylserine => CO2 + Diisoheptadecanoylphosphatidylethanolamine  (cytosol)

72. Lysophospholipase L2 (2-acylglycerophosphotidate, n-C18:0) (rxn08822_c), EC 3.1.1.5
   2 H+ + Glycerol-3-phosphate + ocdca => H2O + 2-octadecanoyl-sn-glycerol 3-phosphate  (cytosol)

73. Phospholipase A1 (phosphatidate, n-C18:0) (periplasm) (rxn09128_c), EC 3.1.1.32
   H+ + ocdca + 2-octadecanoyl-sn-glycerol 3-phosphate => H2O + 1,2-dioctadecanoyl-sn-glycerol 3-phosphate  (cytosol)

74. CDP-diacylglycerol synthetase (n-C18:0) (rxn08311_c), EC 2.7.7.41
   CTP + 1,2-dioctadecanoyl-sn-glycerol 3-phosphate <=> PPi + H+ + CDP-1,2-dioctadecanoylglycerol  (cytosol)
   Genes: 1423787_._3_._peg_._1725 or 1423787_._3_._peg_._4361

75. Phosphatidylserine syntase (n-C18:0) (rxn09210_c), EC 2.7.8.8
   L-Serine + CDP-1,2-dioctadecanoylglycerol => CMP + 2 H+ + phosphatidylserine dioctadecanoyl  (cytosol)

76. Phosphatidylserine decarboxylase (n-C18:0) (rxn09202_c), EC 4.1.1.65
   2 H+ + phosphatidylserine dioctadecanoyl => CO2 + phosphatidylethanolamine dioctadecanoyl  (cytosol)

77. diacylglycerol kinase (n-C18:0) (rxn08299_c), EC 2.7.1.107
   ATP + 1,2-Diacyl-sn-glycerol dioctadecanoyl <=> ADP + 1,2-dioctadecanoyl-sn-glycerol 3-phosphate  (cytosol)
   Genes: 1423787_._3_._peg_._1764 or 1423787_._3_._peg_._4323

78. anteisoheptadecanoyl-CDPdiacylglycerol-serine O-phosphatidyltransferase (rxn10227_c), EC 2.7.8.8
   L-Serine + CDP-1,2-dianteisoheptadecanoylglycerol => CMP + 2 H+ + Dianteisoheptadecanoylphosphatidylserine  (cytosol)

79. anteisoheptadecanoyl-phosphatidylserine decarboxylase (rxn10233_c), EC 4.1.1.65
   2 H+ + Dianteisoheptadecanoylphosphatidylserine => CO2 + Dianteisoheptadecanoylphosphatidylethanolamine  (cytosol)

80. 12-methyl-tetra-decanoyl-ACP:[acyl-carrier-protein] transferase (rxn05451_c), EC 2.3.1.0
   CoA + 2 H+ + 12-methyl-tetra-decanoyl-ACP <=> fa4coa + ACP  (cytosol)
   Genes: 1423787_._3_._peg_._3086

81. 12-methyl-tridecanoyl-ACP:[acyl-carrier-protein] transferase (rxn05455_c), EC 2.3.1.0
   CoA + 2 H+ + 12-methyl-tridecanoyl-ACP <=> fa1coa + ACP  (cytosol)
   Genes: 1423787_._3_._peg_._3086

82. 15-methyl-hexa-decanoyl-ACP:[acyl-carrier-protein] transferase (rxn05454_c), EC 2.3.1.0
   CoA + 2 H+ + 15-methyl-hexa-decanoyl-ACP <=> fa11coa + ACP  (cytosol)
   Genes: 1423787_._3_._peg_._3086

83. 14-methyl-pentadecanoyl-ACP:[acyl-carrier-protein] transferase (rxn05456_c), EC 2.3.1.0
   CoA + 2 H+ + 14-methyl-pentadecanoyl-ACP <=> fa6coa + ACP  (cytosol)
   Genes: 1423787_._3_._peg_._3086

84. 3-methylbutanoyl-CoA:[acyl-carrier-protein] transferase (rxn05383_c), EC 2.3.1.0
   Isovaleryl-CoA + ACP <=> CoA + H+ + isovaleryl-ACP  (cytosol)
   Genes: 1423787_._3_._peg_._3086

85. 3-methylbutanoyl-ACP:malonyl-[acyl-carrier-protein] C-acyltransferase (decarboxylating) (rxn05384_c), EC 2.3.1.0
   Malonyl-acyl-carrierprotein- + isovaleryl-ACP => CO2 + ACP + 5-methyl-3-oxo-hexanoyl-ACP  (cytosol)
   Genes: (1423787_._3_._peg_._2847 or 1423787_._3_._peg_._3084) and (1423787_._3_._peg_._2851 or 1423787_._3_._peg_._3088)

86. 5-methyl-3-oxo-hexanoyl-ACP:NADP+ oxidoreductase (rxn05385_c), EC 1.1.1.0
   NADPH + H+ + 5-methyl-3-oxo-hexanoyl-ACP => NADP + 5-methyl-3-hydroxy-hexanoyl-ACP  (cytosol)

87. 5-methyl-3-hydroxy-hexanoyl-ACP hydro-lyase (rxn05386_c), EC 4.2.1.0
   5-methyl-3-hydroxy-hexanoyl-ACP => H2O + 5-methyl-trans-hex-2-enoyl-ACP  (cytosol)

88. 5-methyl-trans-hex-2-enoyl-ACP:NAD+ oxidoreductase (A-specific) (rxn05439_c), EC 1.3.1.0
   NADH + H+ + 5-methyl-trans-hex-2-enoyl-ACP => NAD + 5-methyl-hexanoyl-ACP  (cytosol)
   Genes: 1423787_._3_._peg_._2841 or 1423787_._3_._peg_._3078

89. 5-methyl-hexanoyl-ACP:malonyl-[acyl-carrier-protein] C-acyltransferase (decarboxylating) (rxn05388_c), EC 2.3.1.0
   Malonyl-acyl-carrierprotein- + 5-methyl-hexanoyl-ACP => CO2 + ACP + 7-methyl-3-oxo-octanoyl-ACP  (cytosol)
   Genes: (1423787_._3_._peg_._2847 or 1423787_._3_._peg_._3084) and (1423787_._3_._peg_._2851 or 1423787_._3_._peg_._3088)

90. 7-methyl-3-oxo-octanoyl-ACP:NADP+ oxidoreductase (rxn05389_c), EC 1.1.1.0
   NADPH + H+ + 7-methyl-3-oxo-octanoyl-ACP => NADP + 7-methyl-3-hydroxy-octanoyl-ACP  (cytosol)

91. 7-methyl-3-hydroxy-octanoyl-ACP hydro-lyase (rxn05390_c), EC 4.2.1.0
   7-methyl-3-hydroxy-octanoyl-ACP => H2O + 7-methyl-trans-oct-2-enoyl-ACP  (cytosol)

92. 7-methyl-trans-oct-2-enoyl-ACP:NAD+ oxidoreductase (A-specific) (rxn05440_c), EC 1.3.1.0
   NADH + H+ + 7-methyl-trans-oct-2-enoyl-ACP => NAD + 7-methyl-octanoyl-ACP  (cytosol)
   Genes: 1423787_._3_._peg_._2841 or 1423787_._3_._peg_._3078

93. 7-methyl-octanoyl-ACP:malonyl-[acyl-carrier-protein] C-acyltransferase (decarboxylating) (rxn05392_c), EC 2.3.1.0
   Malonyl-acyl-carrierprotein- + 7-methyl-octanoyl-ACP => CO2 + ACP + 9-methyl-3-oxo-decanoyl-ACP  (cytosol)
   Genes: (1423787_._3_._peg_._2847 or 1423787_._3_._peg_._3084) and (1423787_._3_._peg_._2851 or 1423787_._3_._peg_._3088)

94. 9-methyl-3-oxo-decanoyl-ACP:NADP+ oxidoreductase (rxn05393_c), EC 1.1.1.0
   NADPH + H+ + 9-methyl-3-oxo-decanoyl-ACP => NADP + 9-methyl-3-hydroxy-decanoyl-ACP  (cytosol)

95. 9-methyl-3-hydroxy-decanoyl-ACP hydro-lyase (rxn05394_c), EC 4.2.1.0
   9-methyl-3-hydroxy-decanoyl-ACP => H2O + 9-methyl-trans-dec-2-enoyl-ACP  (cytosol)

96. 9-methyl-trans-dec-2-enoyl-ACP:NAD+ oxidoreductase (A-specific) (rxn05441_c), EC 1.3.1.0
   NADH + H+ + 9-methyl-trans-dec-2-enoyl-ACP => NAD + 9-methyl-decanoyl-ACP  (cytosol)
   Genes: 1423787_._3_._peg_._2841 or 1423787_._3_._peg_._3078

97. 9-methyl-decanoyl-ACP:malonyl-[acyl-carrier-protein] C-acyltransferase (decarboxylating) (rxn05396_c), EC 2.3.1.0
   Malonyl-acyl-carrierprotein- + 9-methyl-decanoyl-ACP => CO2 + ACP + 11-methyl-3-oxo-dodecanoyl-ACP  (cytosol)
   Genes: (1423787_._3_._peg_._2847 or 1423787_._3_._peg_._3084) and (1423787_._3_._peg_._2851 or 1423787_._3_._peg_._3088)